Cardiolipin Biosynthesis CL(8:0/11:0/i-15:0/25:0) (SMP0226876)

Organism: Homo sapiens
Category: Metabolite Pathway / Metabolic

Reactions among these elements:
1. Dihydroxyacetone phosphate + NADH => Glycerol 3-phosphate + NAD; catalysed by Glycerol-3-phosphate dehydrogenase [NAD(+)], cytoplasmic (GPD1)
2. Octanoyl-CoA + Glycerol 3-phosphate => Coenzyme A + LysoPA(8:0/0:0); catalysed by Glycerol-3-phosphate acyltransferase (GPAM)

Proteins:
Glycerol-3-phosphate dehydrogenase [NAD(+)], cytoplasmic (GPD1, P21695); 1-Acyl-sn-glycerol-3-phosphate acyltransferase epsilon (AGPAT5, Q9NUQ2); Phosphatidate cytidylyltransferase 2 (CDS2, O95674); CDP-diacylglycerol--glycerol-3-phosphate 3-phosphatidyltransferase, mitochondrial (PGS1, Q32NB8); Phosphatidylglycerophosphatase and protein-tyrosine phosphatase 1 (PTPMT1, Q8WUK0); Cardiolipin synthase (CRLS1, Q9UJA2); Glycerol-3-phosphate acyltransferase

Genes in the diagram:
GPAM

Metabolites:
Coenzyme A; Cytidine monophosphate; Cytidine triphosphate; Dihydroxyacetone phosphate; Glycerol 3-phosphate; Hydrogen Ion; LysoPA(8:0/0:0); NAD; NADH; Octanoyl-CoA; PG(16:0/16:0); Phosphate; Pyrophosphate; Undecanoyl-CoA; Water

Description:
Cardiolipin (CL) is an important component of the inner mitochondrial membrane where it constitutes about 20% of the total lipid composition. It is essential for the optimal function of numerous enzymes that are involved in mitochondrial energy metabolism (Wikipedia). Cardiolipin biosynthesis occurs mainly in the mitochondria, but there also exists an alternative synthesis route for CDP-diacylglycerol that takes place in the endoplasmic reticulum. This second route may supplement this pathway. All membrane-localized enzymes are coloured dark green in the image. First, dihydroxyacetone phosphate (or glycerone phosphate) from glycolysis is used by the cytosolic enzyme glycerol-3-phosphate dehydrogenase [NAD(+)] to synthesize sn-glycerol 3-phosphate. Second, the mitochondrial outer membrane enzyme glycerol-3-phosphate acyltransferase esterifies an acyl-group to the sn-1 position of sn-glycerol 3-phosphate to form 1-acyl-sn-glycerol 3-phosphate (lysophosphatidic acid or LPA). Third, the enzyme 1-acyl-sn-glycerol-3-phosphate acyltransferase converts LPA into phosphatidic acid (PA or 1,2-diacyl-sn-glycerol 3-phosphate) by esterifying an acyl-group to the sn-2 position of the glycerol backbone. PA is then transferred to the inner mitochondrial membrane to continue cardiolipin synthesis. Fourth, magnesium-dependent phosphatidate cytidylyltransferase catalyzes the conversion of PA into CDP-diacylglycerol. Fifth, CDP-diacylglycerol--glycerol-3-phosphate 3-phosphatidyltransferase synthesizes phosphatidylglycerophosphate (PGP). Sixth, phosphatidylglycerophosphatase and protein-tyrosine phosphatase dephosphorylates PGP to form phosphatidylglycerol (PG). Last, cardiolipin synthase catalyzes the synthesis of cardiolipin by transferring a phosphatidyl group from a second CDP-diacylglycerol to PG. It requires a divalent metal cation cofactor.

References:
PMID 16678169, PMID 21173190, PMID 22409430, PMID 18238778, PMID 16460752, PMID 24549054, PMID 7772607, PMID 14702039, PMID 17974005